Model Exported from COBRA Toolbox (hongzhonglu/yeast_GEM_multi_omics_analysis): Glycerolipid metabolism (part 2 of 2)
Organism: Saccharomyces cerevisiae S288C
179 reactions and 22 genes.

reaction | equation | compartment | EC | gene rule | PMID
r_3331: PE phospholipase A2 (1-18:1, 2-18:1), lipid particle | H2O + phosphatidylethanolamine (1-18:1, 2-18:1) → H+ + oleate + 1-acylglycerophosphoethanolamine (18:1) | cytoplasm | - | TGL4 [YKR089C] | -
r_3332: PA kinase (1-16:0, 2-16:1), Golgi membrane | phosphatidate (1-16:0, 2-16:1) + H+ + ATP ⇌ ADP + 1,2-diacylglycerol 3-diphosphate (1-16:0, 2-16:1) | cytoplasm | - | - | -
r_3333: PA kinase (1-16:1, 2-16:1), Golgi membrane | phosphatidate (1-16:1, 2-16:1) + H+ + ATP ⇌ ADP + 1,2-diacylglycerol 3-diphosphate (1-16:1, 2-16:1) | cytoplasm | - | - | -
r_3334: PA kinase (1-18:0, 2-16:1), Golgi membrane | phosphatidate (1-18:0, 2-16:1) + H+ + ATP ⇌ ADP + 1,2-diacylglycerol 3-diphosphate (1-18:0, 2-16:1) | cytoplasm | - | - | -
r_3335: PA kinase (1-18:1, 2-16:1), Golgi membrane | phosphatidate (1-18:1, 2-16:1) + H+ + ATP ⇌ ADP + 1,2-diacylglycerol 3-diphosphate (1-18:1, 2-16:1) | cytoplasm | - | - | -
r_3336: PA kinase (1-16:0, 2-18:1), Golgi membrane | phosphatidate (1-16:0, 2-18:1) + H+ + ATP ⇌ ADP + 1,2-diacylglycerol 3-diphosphate (1-16:0, 2-18:1) | cytoplasm | - | - | -
r_3337: PA kinase (1-16:1, 2-18:1), Golgi membrane | phosphatidate (1-16:1, 2-18:1) + H+ + ATP ⇌ ADP + 1,2-diacylglycerol 3-diphosphate (1-16:1, 2-18:1) | cytoplasm | - | - | -
r_3338: PA kinase (1-18:0, 2-18:1), Golgi membrane | phosphatidate (1-18:0, 2-18:1) + H+ + ATP ⇌ ADP + 1,2-diacylglycerol 3-diphosphate (1-18:0, 2-18:1) | cytoplasm | - | - | -
r_3339: PA kinase (1-18:1, 2-18:1), Golgi membrane | phosphatidate (1-18:1, 2-18:1) + H+ + ATP ⇌ ADP + 1,2-diacylglycerol 3-diphosphate (1-18:1, 2-18:1) | cytoplasm | - | - | -
r_3340: PA kinase (1-16:0, 2-16:1), vacuolar membrane | phosphatidate (1-16:0, 2-16:1) + H+ + ATP ⇌ ADP + 1,2-diacylglycerol 3-diphosphate (1-16:0, 2-16:1) | cytoplasm | - | - | -
r_3341: PA kinase (1-16:1, 2-16:1), vacuolar membrane | phosphatidate (1-16:1, 2-16:1) + H+ + ATP ⇌ ADP + 1,2-diacylglycerol 3-diphosphate (1-16:1, 2-16:1) | cytoplasm | - | - | -
r_3342: PA kinase (1-18:0, 2-16:1), vacuolar membrane | phosphatidate (1-18:0, 2-16:1) + H+ + ATP ⇌ ADP + 1,2-diacylglycerol 3-diphosphate (1-18:0, 2-16:1) | cytoplasm | - | - | -
r_3343: PA kinase (1-18:1, 2-16:1), vacuolar membrane | phosphatidate (1-18:1, 2-16:1) + H+ + ATP ⇌ ADP + 1,2-diacylglycerol 3-diphosphate (1-18:1, 2-16:1) | cytoplasm | - | - | -
r_3344: PA kinase (1-16:0, 2-18:1), vacuolar membrane | phosphatidate (1-16:0, 2-18:1) + H+ + ATP ⇌ ADP + 1,2-diacylglycerol 3-diphosphate (1-16:0, 2-18:1) | cytoplasm | - | - | -
r_3345: PA kinase (1-16:1, 2-18:1), vacuolar membrane | phosphatidate (1-16:1, 2-18:1) + H+ + ATP ⇌ ADP + 1,2-diacylglycerol 3-diphosphate (1-16:1, 2-18:1) | cytoplasm | - | - | -
r_3346: PA kinase (1-18:0, 2-18:1), vacuolar membrane | phosphatidate (1-18:0, 2-18:1) + H+ + ATP ⇌ ADP + 1,2-diacylglycerol 3-diphosphate (1-18:0, 2-18:1) | cytoplasm | - | - | -
r_3347: PA kinase (1-18:1, 2-18:1), vacuolar membrane | phosphatidate (1-18:1, 2-18:1) + H+ + ATP ⇌ ADP + 1,2-diacylglycerol 3-diphosphate (1-18:1, 2-18:1) | cytoplasm | - | - | -
r_4291: D-Glyceraldehyde:NAD+ oxidoreductase | D-glyceraldehyde + H2O + NAD ⇌ 2 H+ + NADH + D-Glycerate | cytoplasm | - | HFD1 [YMR110C] | -
r_4342: Glycerol-2-phosphate phosphohydrolase | H2O + glycerol 2-phosphate(2-) → glycerol + phosphate | cytoplasm | - | - | -
r_4435: glycerol-1-phosphate phosphohydrolase | H2O + glycerol 1-phosphate → glycerol + phosphate | cytoplasm | - | GPP1 [YIL053W] or GPP2 [YER062C] | -
r_2400: diacylglycerol acyltransferase (1-16:0, 2-16:1, 3-16:0), lipid particle | palmitoyl-CoA + diglyceride (1-16:0, 2-16:1) → coenzyme A + triglyceride (1-16:0, 2-16:1, 3-16:0) | cytoplasm | - | DGA1 [YOR245C] | -
r_3264: TAG lipase (1-16:0, 2-16:1, 3-16:0), lipid particle | triglyceride (1-16:0, 2-16:1, 3-16:0) + H2O → H+ + palmitate + diglyceride (1-16:0, 2-16:1) | cytoplasm | - | LDH1 [YBR204C] or TGL4 [YKR089C] or TGL3 [YMR313C] or TGL5 [YOR081C] or ATG15 [YCR068W] | -
r_2408: diacylglycerol acyltransferase (1-16:0, 2-16:1, 3-16:1), lipid particle | palmitoleoyl-CoA(4-) + diglyceride (1-16:0, 2-16:1) → coenzyme A + triglyceride (1-16:0, 2-16:1, 3-16:1) | cytoplasm | - | DGA1 [YOR245C] | -
r_3265: TAG lipase (1-16:0, 2-16:1, 3-16:1), lipid particle | triglyceride (1-16:0, 2-16:1, 3-16:1) + H2O → H+ + palmitoleate + diglyceride (1-16:0, 2-16:1) | cytoplasm | - | LDH1 [YBR204C] or TGL4 [YKR089C] or TGL3 [YMR313C] or TGL5 [YOR081C] | -
r_2416: diacylglycerol acyltransferase (1-16:0, 2-16:1, 3-18:0), lipid particle | stearoyl-CoA + diglyceride (1-16:0, 2-16:1) → coenzyme A + triglyceride (1-16:0, 2-16:1, 3-18:0) | cytoplasm | - | DGA1 [YOR245C] | -
r_3266: TAG lipase (1-16:0, 2-16:1, 3-18:0), lipid particle | triglyceride (1-16:0, 2-16:1, 3-18:0) + H2O → H+ + stearate + diglyceride (1-16:0, 2-16:1) | cytoplasm | - | LDH1 [YBR204C] or TGL4 [YKR089C] or TGL3 [YMR313C] or TGL5 [YOR081C] | -
r_2424: diacylglycerol acyltransferase (1-16:0, 2-16:1, 3-18:1), lipid particle | oleoyl-CoA + diglyceride (1-16:0, 2-16:1) → coenzyme A + triglyceride (1-16:0, 2-16:1, 3-18:1) | cytoplasm | - | DGA1 [YOR245C] | -
r_3267: TAG lipase (1-16:0, 2-16:1, 3-18:1), lipid particle | triglyceride (1-16:0, 2-16:1, 3-18:1) + H2O → H+ + oleate + diglyceride (1-16:0, 2-16:1) | cytoplasm | - | LDH1 [YBR204C] or TGL4 [YKR089C] or TGL3 [YMR313C] or TGL5 [YOR081C] | -
r_3296: DAG lipase (1-16:0, 2-16:1), lipid particle | diglyceride (1-16:0, 2-16:1) + H2O → H+ + palmitoleate + 1-monoglyceride (16:0) | cytoplasm | - | TGL3 [YMR313C] | -
r_2401: diacylglycerol acyltransferase (1-16:0, 2-18:1, 3-16:0), lipid particle | palmitoyl-CoA + diglyceride (1-16:0, 2-18:1) → coenzyme A + triglyceride (1-16:0, 2-18:1, 3-16:0) | cytoplasm | - | DGA1 [YOR245C] | -
r_3280: TAG lipase (1-16:0, 2-18:1, 3-16:0), lipid particle | triglyceride (1-16:0, 2-18:1, 3-16:0) + H2O → H+ + palmitate + diglyceride (1-16:0, 2-18:1) | cytoplasm | - | LDH1 [YBR204C] or TGL4 [YKR089C] or TGL3 [YMR313C] or TGL5 [YOR081C] | -
r_2409: diacylglycerol acyltransferase (1-16:0, 2-18:1, 3-16:1), lipid particle | palmitoleoyl-CoA(4-) + diglyceride (1-16:0, 2-18:1) → coenzyme A + triglyceride (1-16:0, 2-18:1, 3-16:1) | cytoplasm | - | DGA1 [YOR245C] | -
r_3281: TAG lipase (1-16:0, 2-18:1, 3-16:1), lipid particle | triglyceride (1-16:0, 2-18:1, 3-16:1) + H2O → H+ + palmitoleate + diglyceride (1-16:0, 2-18:1) | cytoplasm | - | LDH1 [YBR204C] or TGL4 [YKR089C] or TGL3 [YMR313C] or TGL5 [YOR081C] | -
r_2417: diacylglycerol acyltransferase (1-16:0, 2-18:1, 3-18:0), lipid particle | stearoyl-CoA + diglyceride (1-16:0, 2-18:1) → coenzyme A + triglyceride (1-16:0, 2-18:1, 3-18:0) | cytoplasm | - | DGA1 [YOR245C] | -
r_3282: TAG lipase (1-16:0, 2-18:1, 3-18:0), lipid particle | triglyceride (1-16:0, 2-18:1, 3-18:0) + H2O → H+ + stearate + diglyceride (1-16:0, 2-18:1) | cytoplasm | - | LDH1 [YBR204C] or TGL4 [YKR089C] or TGL3 [YMR313C] or TGL5 [YOR081C] | -
r_2425: diacylglycerol acyltransferase (1-16:0, 2-18:1, 3-18:1), lipid particle | oleoyl-CoA + diglyceride (1-16:0, 2-18:1) → coenzyme A + triglyceride (1-16:0, 2-18:1, 3-18:1) | cytoplasm | - | DGA1 [YOR245C] | -
r_3283: TAG lipase (1-16:0, 2-18:1, 3-18:1), lipid particle | triglyceride (1-16:0, 2-18:1, 3-18:1) + H2O → H+ + oleate + diglyceride (1-16:0, 2-18:1) | cytoplasm | - | LDH1 [YBR204C] or TGL4 [YKR089C] or TGL3 [YMR313C] or TGL5 [YOR081C] | -
r_3300: DAG lipase (1-16:0, 2-18:1), lipid particle | diglyceride (1-16:0, 2-18:1) + H2O → H+ + oleate + 1-monoglyceride (16:0) | cytoplasm | - | TGL3 [YMR313C] | -
r_2402: diacylglycerol acyltransferase (1-16:1, 2-16:1, 3-16:0), lipid particle | palmitoyl-CoA + diglyceride (1-16:1, 2-16:1) → coenzyme A + triglyceride (1-16:1, 2-16:1, 3-16:0) | cytoplasm | - | DGA1 [YOR245C] | -
r_3268: TAG lipase (1-16:1, 2-16:1, 3-16:0), lipid particle | triglyceride (1-16:1, 2-16:1, 3-16:0) + H2O → H+ + palmitate + diglyceride (1-16:1, 2-16:1) | cytoplasm | - | LDH1 [YBR204C] or TGL4 [YKR089C] or TGL3 [YMR313C] or TGL5 [YOR081C] | -
r_2410: diacylglycerol acyltransferase (1-16:1, 2-16:1, 3-16:1), lipid particle | palmitoleoyl-CoA(4-) + diglyceride (1-16:1, 2-16:1) → coenzyme A + triglyceride (1-16:1, 2-16:1, 3-16:1) | cytoplasm | - | DGA1 [YOR245C] | -
r_3269: TAG lipase (1-16:1, 2-16:1, 3-16:1), lipid particle | triglyceride (1-16:1, 2-16:1, 3-16:1) + H2O → H+ + palmitoleate + diglyceride (1-16:1, 2-16:1) | cytoplasm | - | LDH1 [YBR204C] or TGL4 [YKR089C] or TGL3 [YMR313C] or TGL5 [YOR081C] | -
r_2418: diacylglycerol acyltransferase (1-16:1, 2-16:1, 3-18:0), lipid particle | stearoyl-CoA + diglyceride (1-16:1, 2-16:1) → coenzyme A + triglyceride (1-16:1, 2-16:1, 3-18:0) | cytoplasm | - | DGA1 [YOR245C] | -
r_3270: TAG lipase (1-16:1, 2-16:1, 3-18:0), lipid particle | triglyceride (1-16:1, 2-16:1, 3-18:0) + H2O → H+ + stearate + diglyceride (1-16:1, 2-16:1) | cytoplasm | - | LDH1 [YBR204C] or TGL4 [YKR089C] or TGL3 [YMR313C] or TGL5 [YOR081C] | -
r_2426: diacylglycerol acyltransferase (1-16:1, 2-16:1, 3-18:1), lipid particle | oleoyl-CoA + diglyceride (1-16:1, 2-16:1) → coenzyme A + triglyceride (1-16:1, 2-16:1, 3-18:1) | cytoplasm | - | DGA1 [YOR245C] | -
r_3271: TAG lipase (1-16:1, 2-16:1, 3-18:1), lipid particle | triglyceride (1-16:1, 2-16:1, 3-18:1) + H2O → H+ + oleate + diglyceride (1-16:1, 2-16:1) | cytoplasm | - | LDH1 [YBR204C] or TGL4 [YKR089C] or TGL3 [YMR313C] or TGL5 [YOR081C] | -
r_3297: DAG lipase (1-16:1, 2-16:1), lipid particle | diglyceride (1-16:1, 2-16:1) + H2O → H+ + palmitoleate + 1-monoglyceride (16:1) | cytoplasm | - | ATG15 [YCR068W] or TGL3 [YMR313C] | -
r_2403: diacylglycerol acyltransferase (1-16:1, 2-18:1, 3-16:0), lipid particle | palmitoyl-CoA + diglyceride (1-16:1, 2-18:1) → coenzyme A + triglyceride (1-16:1, 2-18:1, 3-16:0) | cytoplasm | - | DGA1 [YOR245C] | -
r_3284: TAG lipase (1-16:1, 2-18:1, 3-16:0), lipid particle | triglyceride (1-16:1, 2-18:1, 3-16:0) + H2O → H+ + palmitate + diglyceride (1-16:1, 2-18:1) | cytoplasm | - | LDH1 [YBR204C] or TGL4 [YKR089C] or TGL3 [YMR313C] or TGL5 [YOR081C] | -
r_2411: diacylglycerol acyltransferase (1-16:1, 2-18:1, 3-16:1), lipid particle | palmitoleoyl-CoA(4-) + diglyceride (1-16:1, 2-18:1) → coenzyme A + triglyceride (1-16:1, 2-18:1, 3-16:1) | cytoplasm | - | DGA1 [YOR245C] | -
r_3285: TAG lipase (1-16:1, 2-18:1, 3-16:1), lipid particle | triglyceride (1-16:1, 2-18:1, 3-16:1) + H2O → H+ + palmitoleate + diglyceride (1-16:1, 2-18:1) | cytoplasm | - | LDH1 [YBR204C] or TGL4 [YKR089C] or TGL3 [YMR313C] or TGL5 [YOR081C] | -
r_2419: diacylglycerol acyltransferase (1-16:1, 2-18:1, 3-18:0), lipid particle | stearoyl-CoA + diglyceride (1-16:1, 2-18:1) → coenzyme A + triglyceride (1-16:1, 2-18:1, 3-18:0) | cytoplasm | - | DGA1 [YOR245C] | -
r_3286: TAG lipase (1-16:1, 2-18:1, 3-18:0), lipid particle | triglyceride (1-16:1, 2-18:1, 3-18:0) + H2O → H+ + stearate + diglyceride (1-16:1, 2-18:1) | cytoplasm | - | LDH1 [YBR204C] or TGL4 [YKR089C] or TGL3 [YMR313C] or TGL5 [YOR081C] | -
r_2427: diacylglycerol acyltransferase (1-16:1, 2-18:1, 3-18:1), lipid particle | oleoyl-CoA + diglyceride (1-16:1, 2-18:1) → coenzyme A + triglyceride (1-16:1, 2-18:1, 3-18:1) | cytoplasm | - | DGA1 [YOR245C] | -
r_3287: TAG lipase (1-16:1, 2-18:1, 3-18:1), lipid particle | triglyceride (1-16:1, 2-18:1, 3-18:1) + H2O → H+ + oleate + diglyceride (1-16:1, 2-18:1) | cytoplasm | - | LDH1 [YBR204C] or TGL4 [YKR089C] or TGL3 [YMR313C] or TGL5 [YOR081C] | -
r_3301: DAG lipase (1-16:1, 2-18:1), lipid particle | diglyceride (1-16:1, 2-18:1) + H2O → H+ + oleate + 1-monoglyceride (16:1) | cytoplasm | - | TGL3 [YMR313C] | -
r_2404: diacylglycerol acyltransferase (1-18:0, 2-16:1, 3-16:0), lipid particle | palmitoyl-CoA + diglyceride (1-18:0, 2-16:1) → coenzyme A + triglyceride (1-18:0, 2-16:1, 3-16:0) | cytoplasm | - | DGA1 [YOR245C] | -
r_3272: TAG lipase (1-18:0, 2-16:1, 3-16:0), lipid particle | triglyceride (1-18:0, 2-16:1, 3-16:0) + H2O → H+ + palmitate + diglyceride (1-18:0, 2-16:1) | cytoplasm | - | LDH1 [YBR204C] or TGL4 [YKR089C] or TGL3 [YMR313C] or TGL5 [YOR081C] | -
r_2412: diacylglycerol acyltransferase (1-18:0, 2-16:1, 3-16:1), lipid particle | palmitoleoyl-CoA(4-) + diglyceride (1-18:0, 2-16:1) → coenzyme A + triglyceride (1-18:0, 2-16:1, 3-16:1) | cytoplasm | - | DGA1 [YOR245C] | -
r_3273: TAG lipase (1-18:0, 2-16:1, 3-16:1), lipid particle | triglyceride (1-18:0, 2-16:1, 3-16:1) + H2O → H+ + palmitoleate + diglyceride (1-18:0, 2-16:1) | cytoplasm | - | LDH1 [YBR204C] or TGL4 [YKR089C] or TGL3 [YMR313C] or TGL5 [YOR081C] | -
r_2420: diacylglycerol acyltransferase (1-18:0, 2-16:1, 3-18:0), lipid particle | stearoyl-CoA + diglyceride (1-18:0, 2-16:1) → coenzyme A + triglyceride (1-18:0, 2-16:1, 3-18:0) | cytoplasm | - | DGA1 [YOR245C] | -
r_3274: TAG lipase (1-18:0, 2-16:1, 3-18:0), lipid particle | triglyceride (1-18:0, 2-16:1, 3-18:0) + H2O → H+ + stearate + diglyceride (1-18:0, 2-16:1) | cytoplasm | - | LDH1 [YBR204C] or TGL4 [YKR089C] or TGL3 [YMR313C] or TGL5 [YOR081C] | -
r_2428: diacylglycerol acyltransferase (1-18:0, 2-16:1, 3-18:1), lipid particle | oleoyl-CoA + diglyceride (1-18:0, 2-16:1) → coenzyme A + triglyceride (1-18:0, 2-16:1, 3-18:1) | cytoplasm | - | DGA1 [YOR245C] | -
r_3275: TAG lipase (1-18:0, 2-16:1, 3-18:1), lipid particle | triglyceride (1-18:0, 2-16:1, 3-18:1) + H2O → H+ + oleate + diglyceride (1-18:0, 2-16:1) | cytoplasm | - | LDH1 [YBR204C] or TGL4 [YKR089C] or TGL3 [YMR313C] or TGL5 [YOR081C] | -
r_3298: DAG lipase (1-18:0, 2-16:1), lipid particle | diglyceride (1-18:0, 2-16:1) + H2O → H+ + palmitoleate + 1-monoglyceride (18:0) | cytoplasm | - | TGL3 [YMR313C] | -
r_2405: diacylglycerol acyltransferase (1-18:0, 2-18:1, 3-16:0), lipid particle | palmitoyl-CoA + diglyceride (1-18:0, 2-18:1) → coenzyme A + triglyceride (1-18:0, 2-18:1, 3-16:0) | cytoplasm | - | DGA1 [YOR245C] | -
r_3288: TAG lipase (1-18:0, 2-18:1, 3-16:0), lipid particle | triglyceride (1-18:0, 2-18:1, 3-16:0) + H2O → H+ + palmitate + diglyceride (1-18:0, 2-18:1) | cytoplasm | - | LDH1 [YBR204C] or TGL4 [YKR089C] or TGL3 [YMR313C] or TGL5 [YOR081C] | -
r_2413: diacylglycerol acyltransferase (1-18:0, 2-18:1, 3-16:1), lipid particle | palmitoleoyl-CoA(4-) + diglyceride (1-18:0, 2-18:1) → coenzyme A + triglyceride (1-18:0, 2-18:1, 3-16:1) | cytoplasm | - | DGA1 [YOR245C] | -
r_3289: TAG lipase (1-18:0, 2-18:1, 3-16:1), lipid particle | triglyceride (1-18:0, 2-18:1, 3-16:1) + H2O → H+ + palmitoleate + diglyceride (1-18:0, 2-18:1) | cytoplasm | - | LDH1 [YBR204C] or TGL4 [YKR089C] or TGL3 [YMR313C] or TGL5 [YOR081C] | -
r_2421: diacylglycerol acyltransferase (1-18:0, 2-18:1, 3-18:0), lipid particle | stearoyl-CoA + diglyceride (1-18:0, 2-18:1) → coenzyme A + triglyceride (1-18:0, 2-18:1, 3-18:0) | cytoplasm | - | DGA1 [YOR245C] | -
r_3290: TAG lipase (1-18:0, 2-18:1, 3-18:0), lipid particle | triglyceride (1-18:0, 2-18:1, 3-18:0) + H2O → H+ + stearate + diglyceride (1-18:0, 2-18:1) | cytoplasm | - | LDH1 [YBR204C] or TGL4 [YKR089C] or TGL3 [YMR313C] or TGL5 [YOR081C] | -
r_2429: diacylglycerol acyltransferase (1-18:0, 2-18:1, 3-18:1), lipid particle | oleoyl-CoA + diglyceride (1-18:0, 2-18:1) → coenzyme A + triglyceride (1-18:0, 2-18:1, 3-18:1) | cytoplasm | - | DGA1 [YOR245C] | -
r_3291: TAG lipase (1-18:0, 2-18:1, 3-18:1), lipid particle | triglyceride (1-18:0, 2-18:1, 3-18:1) + H2O → H+ + oleate + diglyceride (1-18:0, 2-18:1) | cytoplasm | - | LDH1 [YBR204C] or TGL4 [YKR089C] or TGL3 [YMR313C] or TGL5 [YOR081C] | -
r_3302: DAG lipase (1-18:0, 2-18:1), lipid particle | diglyceride (1-18:0, 2-18:1) + H2O → H+ + oleate + 1-monoglyceride (18:0) | cytoplasm | - | TGL3 [YMR313C] | -
r_2406: diacylglycerol acyltransferase (1-18:1, 2-16:1, 3-16:0), lipid particle | palmitoyl-CoA + diglyceride (1-18:1, 2-16:1) → coenzyme A + triglyceride (1-18:1, 2-16:1, 3-16:0) | cytoplasm | - | DGA1 [YOR245C] | -
r_3276: TAG lipase (1-18:1, 2-16:1, 3-16:0), lipid particle | triglyceride (1-18:1, 2-16:1, 3-16:0) + H2O → H+ + palmitate + diglyceride (1-18:1, 2-16:1) | cytoplasm | - | LDH1 [YBR204C] or TGL4 [YKR089C] or TGL3 [YMR313C] or TGL5 [YOR081C] | -
r_2414: diacylglycerol acyltransferase (1-18:1, 2-16:1, 3-16:1), lipid particle | palmitoleoyl-CoA(4-) + diglyceride (1-18:1, 2-16:1) → coenzyme A + triglyceride (1-18:1, 2-16:1, 3-16:1) | cytoplasm | - | DGA1 [YOR245C] | -
r_3277: TAG lipase (1-18:1, 2-16:1, 3-16:1), lipid particle | triglyceride (1-18:1, 2-16:1, 3-16:1) + H2O → H+ + palmitoleate + diglyceride (1-18:1, 2-16:1) | cytoplasm | - | LDH1 [YBR204C] or TGL4 [YKR089C] or TGL3 [YMR313C] or TGL5 [YOR081C] | -
r_2422: diacylglycerol acyltransferase (1-18:1, 2-16:1, 3-18:0), lipid particle | stearoyl-CoA + diglyceride (1-18:1, 2-16:1) → coenzyme A + triglyceride (1-18:1, 2-16:1, 3-18:0) | cytoplasm | - | DGA1 [YOR245C] | -
r_3278: TAG lipase (1-18:1, 2-16:1, 3-18:0), lipid particle | triglyceride (1-18:1, 2-16:1, 3-18:0) + H2O → H+ + stearate + diglyceride (1-18:1, 2-16:1) | cytoplasm | - | LDH1 [YBR204C] or TGL4 [YKR089C] or TGL3 [YMR313C] or TGL5 [YOR081C] | -
r_2430: diacylglycerol acyltransferase (1-18:1, 2-16:1, 3-18:1), lipid particle | oleoyl-CoA + diglyceride (1-18:1, 2-16:1) → coenzyme A + triglyceride (1-18:1, 2-16:1, 3-18:1) | cytoplasm | - | DGA1 [YOR245C] | -
r_3279: TAG lipase (1-18:1, 2-16:1, 3-18:1), lipid particle | triglyceride (1-18:1, 2-16:1, 3-18:1) + H2O → H+ + oleate + diglyceride (1-18:1, 2-16:1) | cytoplasm | - | LDH1 [YBR204C] or TGL4 [YKR089C] or TGL3 [YMR313C] or TGL5 [YOR081C] | -
r_3299: DAG lipase (1-18:1, 2-16:1), lipid particle | diglyceride (1-18:1, 2-16:1) + H2O → H+ + palmitoleate + 1-monoglyceride (18:1) | cytoplasm | - | TGL3 [YMR313C] | -
r_2407: diacylglycerol acyltransferase (1-18:1, 2-18:1, 3-16:0), lipid particle | palmitoyl-CoA + diglyceride (1-18:1, 2-18:1) → coenzyme A + triglyceride (1-18:1, 2-18:1, 3-16:0) | cytoplasm | - | DGA1 [YOR245C] | -
r_3292: TAG lipase (1-18:1, 2-18:1, 3-16:0), lipid particle | triglyceride (1-18:1, 2-18:1, 3-16:0) + H2O → H+ + palmitate + diglyceride (1-18:1, 2-18:1) | cytoplasm | - | LDH1 [YBR204C] or TGL4 [YKR089C] or TGL3 [YMR313C] or TGL5 [YOR081C] | -
r_2415: diacylglycerol acyltransferase (1-18:1, 2-18:1, 3-16:1), lipid particle | palmitoleoyl-CoA(4-) + diglyceride (1-18:1, 2-18:1) → coenzyme A + triglyceride (1-18:1, 2-18:1, 3-16:1) | cytoplasm | - | DGA1 [YOR245C] | -
r_3293: TAG lipase (1-18:1, 2-18:1, 3-16:1), lipid particle | triglyceride (1-18:1, 2-18:1, 3-16:1) + H2O → H+ + palmitoleate + diglyceride (1-18:1, 2-18:1) | cytoplasm | - | LDH1 [YBR204C] or TGL4 [YKR089C] or TGL3 [YMR313C] or TGL5 [YOR081C] | -
r_2423: diacylglycerol acyltransferase (1-18:1, 2-18:1, 3-18:0), lipid particle | stearoyl-CoA + diglyceride (1-18:1, 2-18:1) → coenzyme A + triglyceride (1-18:1, 2-18:1, 3-18:0) | cytoplasm | - | DGA1 [YOR245C] | -
r_3294: TAG lipase (1-18:1, 2-18:1, 3-18:0), lipid particle | triglyceride (1-18:1, 2-18:1, 3-18:0) + H2O → H+ + stearate + diglyceride (1-18:1, 2-18:1) | cytoplasm | - | LDH1 [YBR204C] or TGL4 [YKR089C] or TGL3 [YMR313C] or TGL5 [YOR081C] | -
r_2431: diacylglycerol acyltransferase (1-18:1, 2-18:1, 3-18:1), lipid particle | oleoyl-CoA + diglyceride (1-18:1, 2-18:1) → coenzyme A + triglyceride (1-18:1, 2-18:1, 3-18:1) | cytoplasm | - | DGA1 [YOR245C] | -
r_3295: TAG lipase (1-18:1, 2-18:1, 3-18:1), lipid particle | triglyceride (1-18:1, 2-18:1, 3-18:1) + H2O → H+ + oleate + diglyceride (1-18:1, 2-18:1) | cytoplasm | - | LDH1 [YBR204C] or TGL4 [YKR089C] or TGL3 [YMR313C] or TGL5 [YOR081C] | -
r_3303: DAG lipase (1-18:1, 2-18:1), lipid particle | diglyceride (1-18:1, 2-18:1) + H2O → H+ + oleate + 1-monoglyceride (18:1) | cytoplasm | - | TGL3 [YMR313C] | -